One subsystem of Enterobacter-Hormaechei (paromita98/RECONSTRUCTION-OF-GENOME-SCALE-METABOLIC-MODEL), a genome-scale metabolic model of Enterobacter hormaechei: 13 reactions and 5 genes.

reaction | equation | compartment | EC | gene rule | PMID
Adenosine:phosphate alpha-D-ribosyltransferase | Phosphate + Adenosine ⇌ Adenine + Ribose 1-phosphate | cytosol | 2.4.2.1 | NZ_CP035385_1_3541166_3540438 or NZ_CP035385_1_622568_623284 | -
Deoxyadenosine:orthophosphate ribosyltransferase | Phosphate + Deoxyadenosine ⇌ Adenine + deoxyribose-1-phosphate | cytosol | 2.4.2.1 | NZ_CP035385_1_3541166_3540438 or NZ_CP035385_1_622568_623284 | -
Deoxyguanosine:orthophosphate ribosyltransferase | Phosphate + Deoxyguanosine ⇌ Guanine + deoxyribose-1-phosphate | cytosol | 2.4.2.1 | NZ_CP035385_1_3541166_3540438 or NZ_CP035385_1_619858_621162 or NZ_CP035385_1_622568_623284 | -
GMP:diphosphate 5-phospho-alpha-D-ribosyltransferase | PRPP + Guanine → PPi + H+ + GMP | cytosol | 2.4.2.22 | NZ_CP035385_1_1081823_1082359 or NZ_CP035385_1_886522_886977 | -
guanosine:phosphate alpha-D-ribosyltransferase | Phosphate + Guanosine ⇌ Ribose 1-phosphate + Guanine | cytosol | 2.4.2.1 | NZ_CP035385_1_3541166_3540438 or NZ_CP035385_1_622568_623284 | -
inosine:phosphate alpha-D-ribosyltransferase | Phosphate + Inosine ⇌ Ribose 1-phosphate + HYXN | cytosol | 2.4.2.1 | NZ_CP035385_1_3541166_3540438 or NZ_CP035385_1_622568_623284 | -
Deoxyinosine:orthophosphate ribosyltransferase | Phosphate + Deoxyinosine ⇌ HYXN + deoxyribose-1-phosphate | cytosol | 2.4.2.1 | NZ_CP035385_1_3541166_3540438 or NZ_CP035385_1_619858_621162 or NZ_CP035385_1_622568_623284 | -
deoxyuridine:orthophosphate 2-deoxy-D-ribosyltransferase | Phosphate + Deoxyuridine ⇌ Uracil + deoxyribose-1-phosphate | cytosol | 2.4.2.1 | NZ_CP035385_1_3541166_3540438 or NZ_CP035385_1_619858_621162 or NZ_CP035385_1_622568_623284 | -
purine-nucleoside:phosphate ribosyltransferase | Phosphate + Nebularine ⇌ Ribose 1-phosphate + Purine | cytosol | 2.4.2.1 | NZ_CP035385_1_3541166_3540438 or NZ_CP035385_1_622568_623284 | -
N-Ribosylnicotinamide:orthophosphate ribosyltransferase | Phosphate + N-Ribosylnicotinamide → H+ + Ribose 1-phosphate + Nicotinamide | cytosol | 2.4.2.1 | NZ_CP035385_1_3541166_3540438 or NZ_CP035385_1_622568_623284 | -
Nicotinate D-ribonucleoside:orthophosphate ribosyltransferase | Phosphate + Nicotinate D-ribonucleoside → H+ + Ribose 1-phosphate + Niacin | cytosol | 2.4.2.1 | NZ_CP035385_1_3541166_3540438 or NZ_CP035385_1_622568_623284 | -
Xanthosine:orthophosphate ribosyltransferase | Phosphate + Xanthosine → Ribose 1-phosphate + XAN | cytosol | 2.4.2.1 | NZ_CP035385_1_3541166_3540438 or NZ_CP035385_1_622568_623284 | -
XMP:pyrophosphate phosphoribosyltransferase | PRPP + XAN → PPi + H+ + XMP | cytosol | 2.4.2.22 | NZ_CP035385_1_886522_886977 | -

Genes: NZ_CP035385_1_1081823_1082359, NZ_CP035385_1_886522_886977, NZ_CP035385_1_3541166_3540438, NZ_CP035385_1_622568_623284, NZ_CP035385_1_619858_621162

Subsystem: xanthine and xanthosine salvage